2130.41 (emmamglass/PATHGENN): Nicotinate and nicotinamide metabolism
Organism: Ureaplasma urealyticum
9 reactions and 8 genes.
The model file names no subsystems; reactions are grouped by the subsystem or pathway that their identifiers have in BiGG, VMH, KEGG or MetaCyc, so a group may be only a fragment of its pathway.
The model names genes by KEGG entries, such as smf:Smon_0517. These are probably homologs, not this organism's own genes.

- N-Ribosylnicotinamide + ATP ⇌ ADP + H+ + Nicotinamide ribonucleotide in the cytosol. ATP:N-ribosylnicotinamide 5'-phosphotransferase (EC 2.7.1.22), encoded by smf:Smon_0517.
- H2O + Nicotinamide ribonucleotide ⇌ Nicotinate ribonucleotide + NH3 in the cytosol. Nicotinamide-D-ribonucleotide amidohydrolase (EC 3.5.1.42), encoded by uue:UUR10_0089.
- ATP + Nicotinate ribonucleotide → PPi + Deamido-NAD in the cytosol. Atp:Nicotinamide-Nucleotide Adenylyltransferase, Nucleus (EC 2.7.7.1, 2.7.7.18), encoded by smf:Smon_0517 or uue:UUR10_0526.
- ATP + NH3 + Deamido-NAD → NAD + PPi + AMP + 2 H+ in the cytosol. Nad(+) Synthetase (EC 6.3.1.5, 6.3.5.1), encoded by uue:UUR10_0504.
- PPi + Nicotinate ribonucleotide ⇌ PRPP + Niacin in the cytosol. Nicotinate Phosphoribosyltransferase (EC 2.4.2.11), encoded by uue:UUR10_0274 or aaxa:NCTC10138_01451.
- Nicotinate D-ribonucleoside + Phosphate ⇌ Niacin + H+ + Ribose 1-phosphate in the cytosol. Nicotinate D-ribonucleoside:orthophosphate ribosyltransferase (EC 2.4.2.1), encoded by uue:UUR10_0279.
- Phosphate + N-Ribosylnicotinamide ⇌ Nicotinamide + H+ + Ribose 1-phosphate in the cytosol. N-Ribosylnicotinamide:orthophosphate ribosyltransferase (EC 2.4.2.1), encoded by uue:UUR10_0279.
- ATP + Nicotinamide ribonucleotide ⇌ NAD + PPi in the cytosol. Atp:Nicotinamide-Nucleotide Adenylyltransferase, Nucleus (EC 2.7.7.1, 2.7.7.18), encoded by smf:Smon_0517 or uue:UUR10_0526.
- ATP + NAD ⇌ NADP + ADP + H+ in the cytosol. Rxnbwi-19.X (EC 2.7.1.23), encoded by uue:UUR10_0168.

Genes: uue:UUR10_0504, uue:UUR10_0089, smf:Smon_0517, uue:UUR10_0526, uue:UUR10_0279, uue:UUR10_0274, aaxa:NCTC10138_01451, uue:UUR10_0168